Psychrobacter_sp__S7_bc06__testmultiplegenomes_RAST_fbamodel_SEED_model (TheMEMOLab/SalmonMicrobialGenomeAtlas_SMGA): Purine metabolism
Organism: Psychrobacter sp.
60 reactions and 47 genes.
The model file names no subsystems; reactions are grouped by the subsystem or pathway that their identifiers have in BiGG, VMH, KEGG or MetaCyc, so a group may be only a fragment of its pathway.

1. ATP:AMP phosphotransferase (rxn00097_c0), EC 2.7.4.3
   ATP + AMP + H+ <-> 2 ADP  (cytosol_0)
   Genes: Psychrobacter_sp._S7_bc06__testmultiplegenomes.RAST.CDS.1828

2. ATP:sulfate adenylyltransferase (rxn00379_c0), EC 2.7.7.4
   ATP + Sulfate <-> PPi + APS  (cytosol_0)
   Genes: Psychrobacter_sp._S7_bc06__testmultiplegenomes.RAST.CDS.1320

3. hypoxanthine NAD plus oxidoreductase (rxn01297_c0), EC 1.17.1.4
   H2O + NAD + HYXN <-> NADH + H+ + XAN  (cytosol_0)
   Genes: Psychrobacter_sp._S7_bc06__testmultiplegenomes.RAST.CDS.2054

4. xanthine:NAD+ oxidoreductase (rxn01522_c0), EC 1.1.1.204, 1.17.1.4
   H2O + NAD + XAN -> NADH + H+ + Urate  (cytosol_0)
   Genes: Psychrobacter_sp._S7_bc06__testmultiplegenomes.RAST.CDS.2054

5. XTP pyrophosphohydrolase (rxn01962_c0), EC 3.6.1.-, 3.6.1.19, 3.6.1.66
   H2O + XTP -> PPi + 2 H+ + XMP  (cytosol_0)
   Genes: Psychrobacter_sp._S7_bc06__testmultiplegenomes.RAST.CDS.2399

6. Xanthosine-5'-phosphate:L-glutamine amido-ligase (AMP-forming) (rxn00917_c0), EC 6.3.5.2
   H2O + ATP + L-Glutamine + XMP -> PPi + AMP + L-Glutamate + 3 H+ + GMP  (cytosol_0)
   Genes: Psychrobacter_sp._S7_bc06__testmultiplegenomes.RAST.CDS.2711 or Psychrobacter_sp._S7_bc06__testmultiplegenomes.RAST.CDS.2711

7. Guanosine 5'-monophosphate phosphohydrolase (rxn00913_c0), EC 3.1.3.5
   H2O + GMP -> Phosphate + Guanosine  (cytosol_0)
   Genes: Psychrobacter_sp._S7_bc06__testmultiplegenomes.RAST.CDS.743 or Psychrobacter_sp._S7_bc06__testmultiplegenomes.RAST.CDS.2428 or Psychrobacter_sp._S7_bc06__testmultiplegenomes.RAST.CDS.169

8. ATP GMP phosphotransferase (rxn00239_c0), EC 2.7.4.8
   ATP + H+ + GMP <-> ADP + GDP  (cytosol_0)
   Genes: Psychrobacter_sp._S7_bc06__testmultiplegenomes.RAST.CDS.2135

9. Xanthosine 5'-phosphate phosphohydrolase (rxn01961_c0), EC 3.1.3.5
   H2O + XMP -> Phosphate + Xanthosine  (cytosol_0)
   Genes: Psychrobacter_sp._S7_bc06__testmultiplegenomes.RAST.CDS.743 or Psychrobacter_sp._S7_bc06__testmultiplegenomes.RAST.CDS.2428 or Psychrobacter_sp._S7_bc06__testmultiplegenomes.RAST.CDS.169

10. IMP:NAD+ oxidoreductase (rxn00834_c0), EC 1.1.1.205
   H2O + NAD + IMP <-> NADH + H+ + XMP  (cytosol_0)
   Genes: Psychrobacter_sp._S7_bc06__testmultiplegenomes.RAST.CDS.1500

11. guanosine 3 5 bisdiphosphate 3 diphosphohydrolase (rxn00242_c0), EC 3.1.7.2
   H2O + Guanosine 3',5'-bis(diphosphate) -> PPi + GDP  (cytosol_0)
   Genes: Psychrobacter_sp._S7_bc06__testmultiplegenomes.RAST.CDS.2138

12. ATP GDP phosphotransferase (rxn00237_c0), EC 2.7.4.6
   ATP + GDP <-> ADP + GTP  (cytosol_0)
   Genes: Psychrobacter_sp._S7_bc06__testmultiplegenomes.RAST.CDS.730

13. Adenosine 5'-monophosphate phosphohydrolase (rxn00132_c0), EC 3.1.3.5
   H2O + AMP -> Phosphate + Adenosine  (cytosol_0)
   Genes: Psychrobacter_sp._S7_bc06__testmultiplegenomes.RAST.CDS.743 or Psychrobacter_sp._S7_bc06__testmultiplegenomes.RAST.CDS.2428

14. Adenosine aminohydrolase (rxn01137_c0), EC 3.5.4.4
   H2O + H+ + Adenosine -> NH3 + Inosine  (cytosol_0)
   Genes: Psychrobacter_sp._S7_bc06__testmultiplegenomes.RAST.CDS.518

15. ATP:adenosine 5'-phosphotransferase (rxn00134_c0), EC 2.7.1.20, 2.7.1.74
   ATP + Adenosine -> H+ + ADP + AMP  (cytosol_0)
   Genes: unknown gene

16. P1 P4 bis5 adenosyl tetraphosphate nucleotidebisphosphohydrolase (rxn00095_c0), EC 3.6.1.41
   H2O + AppppA -> 2 ADP  (cytosol_0)
   Genes: Psychrobacter_sp._S7_bc06__testmultiplegenomes.RAST.CDS.1396 or Psychrobacter_sp._S7_bc06__testmultiplegenomes.RAST.CDS.1397

17. ATP IDP phosphotransferase (rxn00515_c0), EC 2.7.4.6
   ATP + IDP <-> ADP + ITP  (cytosol_0)
   Genes: Psychrobacter_sp._S7_bc06__testmultiplegenomes.RAST.CDS.730

18. Inosine 5'-triphosphate pyrophosphohydrolase (rxn00514_c0), EC 3.6.1.-, 3.6.1.19, 3.6.1.8
   H2O + ITP -> PPi + 2 H+ + IMP  (cytosol_0)
   Genes: Psychrobacter_sp._S7_bc06__testmultiplegenomes.RAST.CDS.2399

19. IMP:L-aspartate ligase (GDP-forming) (rxn00838_c0), EC 6.3.4.4
   GTP + L-Aspartate + IMP -> Phosphate + GDP + 2 H+ + Adenylosuccinate  (cytosol_0)
   Genes: Psychrobacter_sp._S7_bc06__testmultiplegenomes.RAST.CDS.728

20. N6 1 2 dicarboxyethylAMP AMP lyase fumarate forming (rxn00800_c0), EC 4.3.2.2
   Adenylosuccinate <-> AMP + Fumarate  (cytosol_0)
   Genes: Psychrobacter_sp._S7_bc06__testmultiplegenomes.RAST.CDS.1114 or Psychrobacter_sp._S7_bc06__testmultiplegenomes.RAST.CDS.1114

21. 1 5 Phosphoribosyl 5 amino 4 N succinocarboxamide imidazole AMP lyase (rxn03136_c0), EC 4.3.2.2
   SAICAR <-> H+ + Fumarate + AICAR  (cytosol_0)
   Genes: Psychrobacter_sp._S7_bc06__testmultiplegenomes.RAST.CDS.1114

22. 1 5 Phosphoribosyl 5 amino 4 imidazolecarboxamide pyrophosphate phosphoribosyltransferase (rxn03039_c0), EC 2.4.2.7
   PPi + H+ + AICAR <-> PRPP + 5-Amino-4-imidazolecarboxyamide  (cytosol_0)
   Genes: Psychrobacter_sp._S7_bc06__testmultiplegenomes.RAST.CDS.1190

23. IMP diphosphate phospho D ribosyltransferase (rxn00836_c0), EC 2.4.2.8
   PRPP + HYXN -> PPi + H+ + IMP  (cytosol_0)
   Genes: Psychrobacter_sp._S7_bc06__testmultiplegenomes.RAST.CDS.1261

24. Inosine 5'-monophosphate phosphohydrolase (rxn00831_c0), EC 3.1.3.5, 3.1.3.99
   H2O + IMP -> Phosphate + Inosine  (cytosol_0)
   Genes: Psychrobacter_sp._S7_bc06__testmultiplegenomes.RAST.CDS.743 or Psychrobacter_sp._S7_bc06__testmultiplegenomes.RAST.CDS.2428 or Psychrobacter_sp._S7_bc06__testmultiplegenomes.RAST.CDS.169

25. IMP 1,2-hydrolase (decyclizing) (rxn00832_c0), EC 2.1.2.3, 3.5.4.10
   H2O + IMP <-> FAICAR  (cytosol_0)
   Genes: Psychrobacter_sp._S7_bc06__testmultiplegenomes.RAST.CDS.839

26. 10 Formyltetrahydrofolate 5 phosphoribosyl 5 amino 4 imidazolecarboxamide formyltransferase (rxn03137_c0), EC 2.1.2.3
   10-Formyltetrahydrofolate + AICAR <-> Tetrahydrofolate + FAICAR  (cytosol_0)
   Genes: Psychrobacter_sp._S7_bc06__testmultiplegenomes.RAST.CDS.839

27. 10 Formyltetrahydrofolate 5 phosphoribosylglycinamide formyltransferase (rxn03004_c0), EC 2.1.2.2
   10-Formyltetrahydrofolate + GAR <-> H+ + Tetrahydrofolate + N-Formyl-GAR  (cytosol_0)
   Genes: Psychrobacter_sp._S7_bc06__testmultiplegenomes.RAST.CDS.1954

28. 5 Phosphoribosylformylglycinamide L glutamine amido ligase ADP forming (rxn03084_c0), EC 6.3.5.3
   H2O + ATP + L-Glutamine + N-Formyl-GAR -> ADP + Phosphate + L-Glutamate + H+ + 5'-Phosphoribosylformylglycinamidine  (cytosol_0)
   Genes: Psychrobacter_sp._S7_bc06__testmultiplegenomes.RAST.CDS.218 and Psychrobacter_sp._S7_bc06__testmultiplegenomes.RAST.CDS.218

29. 2 Formamido N1 5 phosphoribosylacetamidine cyclo ligase ADP forming (rxn02937_c0), EC 6.3.3.1
   ATP + 5'-Phosphoribosylformylglycinamidine -> ADP + Phosphate + H+ + AIR  (cytosol_0)
   Genes: Psychrobacter_sp._S7_bc06__testmultiplegenomes.RAST.CDS.1953

30. 5 amino 1 5 phospho D ribosylimidazole carbon dioxide ligase ADP forming (rxn05114_c0), EC 6.3.4.18
   ATP + H2CO3 + AIR -> ADP + Phosphate + H+ + 5-phosphoribosyl-5-carboxyaminoimidazole  (cytosol_0)
   Genes: Psychrobacter_sp._S7_bc06__testmultiplegenomes.RAST.CDS.326

31. 5-carboxyamino-1-(5-phospho-D-ribosyl)imidazole carboxymutase (rxn05115_c0), EC 5.4.99.18
   5-phosphoribosyl-5-carboxyaminoimidazole <-> 5'-Phosphoribosyl-4-carboxy-5-aminoimidazole  (cytosol_0)
   Genes: Psychrobacter_sp._S7_bc06__testmultiplegenomes.RAST.CDS.327

32. 1 5 Phosphoribosyl 5 amino 4 carboxyimidazole L aspartate ligase ADP forming (rxn03147_c0), EC 6.3.2.6
   ATP + L-Aspartate + 5'-Phosphoribosyl-4-carboxy-5-aminoimidazole -> ADP + Phosphate + H+ + SAICAR  (cytosol_0)
   Genes: Psychrobacter_sp._S7_bc06__testmultiplegenomes.RAST.CDS.154

33. AMP diphosphate phospho D ribosyltransferase (rxn00139_c0), EC 2.4.2.7, 2.4.2.8
   PRPP + Adenine -> PPi + AMP + H+  (cytosol_0)
   Genes: Psychrobacter_sp._S7_bc06__testmultiplegenomes.RAST.CDS.1190

34. 5 phosphoribosylamine diphosphate phospho alpha D ribosyltransferase glutamate amidating (rxn00790_c0), EC 2.4.2.14
   H2O + L-Glutamine + PRPP -> PPi + L-Glutamate + H+ + 5-Phosphoribosylamine  (cytosol_0)
   Genes: Psychrobacter_sp._S7_bc06__testmultiplegenomes.RAST.CDS.1063

35. 5-Phospho-D-ribosylamine:glycine ligase (ADP-forming) (rxn02895_c0), EC 6.3.4.13
   ATP + Glycine + 5-Phosphoribosylamine -> ADP + Phosphate + H+ + GAR  (cytosol_0)
   Genes: Psychrobacter_sp._S7_bc06__testmultiplegenomes.RAST.CDS.1331

36. GMP diphosphate 5 phospho alpha D ribosyltransferase (rxn00915_c0), EC 2.4.2.22, 2.4.2.7, 2.4.2.8
   PRPP + Guanine -> PPi + H+ + GMP  (cytosol_0)
   Genes: Psychrobacter_sp._S7_bc06__testmultiplegenomes.RAST.CDS.1261

37. ADPribose ribophosphohydrolase (rxn00775_c0), EC 3.6.1.-, 3.6.1.13, 3.6.1.21
   H2O + ADPribose -> AMP + 2 H+ + ribose-5-phosphate  (cytosol_0)
   Genes: Psychrobacter_sp._S7_bc06__testmultiplegenomes.RAST.CDS.2371

38. 2 Deoxyadenosine 5 diphosphate oxidized thioredoxin 2 oxidoreductase (rxn05231_c0), EC 1.17.4.1
   ADP + trdrd -> H2O + dADP + trdox  (cytosol_0)
   Genes: Psychrobacter_sp._S7_bc06__testmultiplegenomes.RAST.CDS.1079 or Psychrobacter_sp._S7_bc06__testmultiplegenomes.RAST.CDS.1085

39. ATP dAMP phosphotransferase (rxn01127_c0), EC 2.7.4.11, 2.7.4.3
   ATP + H+ + dAMP <-> ADP + dADP  (cytosol_0)
   Genes: Psychrobacter_sp._S7_bc06__testmultiplegenomes.RAST.CDS.1828

40. ATP dADP phosphotransferase (rxn00839_c0), EC 2.7.4.6
   ATP + dADP <-> ADP + dATP  (cytosol_0)
   Genes: Psychrobacter_sp._S7_bc06__testmultiplegenomes.RAST.CDS.730

41. ATP GTP 3 diphosphotransferase (rxn00303_c0), EC 2.7.6.5
   ATP + GTP -> AMP + 2 H+ + Guanosine 5'-triphosphate,3'-diphosphate  (cytosol_0)
   Genes: Psychrobacter_sp._S7_bc06__testmultiplegenomes.RAST.CDS.422 or Psychrobacter_sp._S7_bc06__testmultiplegenomes.RAST.CDS.2138

42. ATP diphosphate lyase cyclizing 3 5 cyclic AMP forming (rxn00065_c0), EC 4.6.1.1
   ATP -> PPi + H+ + cAMP  (cytosol_0)
   Genes: Psychrobacter_sp._S7_bc06__testmultiplegenomes.RAST.CDS.1960

43. Adenosine 3',5'-phosphate 5'-nucleotidohydrolase (rxn00140_c0), EC 3.1.4.17, 3.1.4.53
   H2O + cAMP <-> AMP + H+  (cytosol_0)
   Genes: Psychrobacter_sp._S7_bc06__testmultiplegenomes.RAST.CDS.2528

44. S ureidoglycolate urea lyase glyoxylate forming (rxn00562_c0), EC 4.3.2.3
   Ureidoglycolate <-> Glyoxalate + Urea  (cytosol_0)
   Genes: Psychrobacter_sp._S7_bc06__testmultiplegenomes.RAST.CDS.2027

45. Urea amidohydrolase (rxn00101_c0), EC 3.5.1.5
   H2O + 2 H+ + Urea -> CO2 + 2 NH3  (cytosol_0)
   Genes: (Psychrobacter_sp._S7_bc06__testmultiplegenomes.RAST.CDS.1248 and Psychrobacter_sp._S7_bc06__testmultiplegenomes.RAST.CDS.1243 and Psychrobacter_sp._S7_bc06__testmultiplegenomes.RAST.CDS.1244 and Psychrobacter_sp._S7_bc06__testmultiplegenomes.RAST.CDS.1245) or (Psychrobacter_sp._S7_bc06__testmultiplegenomes.RAST.CDS.1246 and Psychrobacter_sp._S7_bc06__testmultiplegenomes.RAST.CDS.1247)

46. GTP phosphohydrolase (vesicle-releasing) (rxn00241_c0), EC 3.6.1.15, 3.6.1.5, 3.6.5.1
   H2O + GTP -> Phosphate + GDP + H+  (cytosol_0)
   Genes: Psychrobacter_sp._S7_bc06__testmultiplegenomes.RAST.CDS.1824

47. 2'-Deoxyadenosine 5'-monophosphate phosphohydrolase (rxn01507_c0), EC 3.1.3.5
   H2O + dAMP -> Phosphate + Deoxyadenosine  (cytosol_0)
   Genes: Psychrobacter_sp._S7_bc06__testmultiplegenomes.RAST.CDS.2428 or Psychrobacter_sp._S7_bc06__testmultiplegenomes.RAST.CDS.743 or Psychrobacter_sp._S7_bc06__testmultiplegenomes.RAST.CDS.169

48. Deoxyadenosine aminohydrolase (rxn01858_c0), EC 3.5.4.4
   H2O + H+ + Deoxyadenosine -> NH3 + Deoxyinosine  (cytosol_0)
   Genes: Psychrobacter_sp._S7_bc06__testmultiplegenomes.RAST.CDS.518

49. GTP diphosphohydrolase diphosphate forming (rxn00301_c0), EC 3.6.1.19, 3.6.1.8
   H2O + GTP -> PPi + 2 H+ + GMP  (cytosol_0)
   Genes: Psychrobacter_sp._S7_bc06__testmultiplegenomes.RAST.CDS.110

50. 2 Deoxyguanosine 5 diphosphate oxidized thioredoxin 2 oxidoreductase (rxn05233_c0), EC 1.17.4.1
   GDP + trdrd -> H2O + dGDP + trdox  (cytosol_0)
   Genes: Psychrobacter_sp._S7_bc06__testmultiplegenomes.RAST.CDS.2470 or Psychrobacter_sp._S7_bc06__testmultiplegenomes.RAST.CDS.1079 or Psychrobacter_sp._S7_bc06__testmultiplegenomes.RAST.CDS.1085

51. ATP:(d)GMP phosphotransferase (rxn01509_c0), EC 2.7.4.12, 2.7.4.8
   ATP + H+ + dGMP <-> ADP + dGDP  (cytosol_0)
   Genes: Psychrobacter_sp._S7_bc06__testmultiplegenomes.RAST.CDS.2135

52. ATP dGDP phosphotransferase (rxn01353_c0), EC 2.7.4.6
   ATP + dGDP <-> ADP + dGTP  (cytosol_0)
   Genes: Psychrobacter_sp._S7_bc06__testmultiplegenomes.RAST.CDS.730

53. 2 Deoxyguanosine 5 triphosphate diphosphohydrolase (rxn01351_c0), EC 3.6.1.-, 3.6.1.19
   H2O + dGTP -> PPi + 2 H+ + dGMP  (cytosol_0)
   Genes: Psychrobacter_sp._S7_bc06__testmultiplegenomes.RAST.CDS.110

54. 2'-Deoxyguanosine 5'-monophosphate phosphohydrolase (rxn01445_c0), EC 3.1.3.5
   H2O + dGMP -> Phosphate + Deoxyguanosine  (cytosol_0)
   Genes: Psychrobacter_sp._S7_bc06__testmultiplegenomes.RAST.CDS.169 or Psychrobacter_sp._S7_bc06__testmultiplegenomes.RAST.CDS.743 or Psychrobacter_sp._S7_bc06__testmultiplegenomes.RAST.CDS.2428

55. ATP diphosphohydrolase diphosphate forming (rxn00063_c0), EC 3.6.1.8
   H2O + ATP -> PPi + AMP + 2 H+  (cytosol_0)
   Genes: Psychrobacter_sp._S7_bc06__testmultiplegenomes.RAST.CDS.110

56. 5-Hydroxyisourate amidohydrolase (rxn04453_c0), EC 3.5.2.17
   H2O + 5-Hydroxyisourate -> H+ + 5-Hydroxy-2-oxo-4-ureido-2,5-dihydro-1H-imidazole-5-carboxylate  (cytosol_0)
   Genes: Psychrobacter_sp._S7_bc06__testmultiplegenomes.RAST.CDS.2023 or Psychrobacter_sp._S7_bc06__testmultiplegenomes.RAST.CDS.457

57. rxn04457 (rxn04457_c0)
   5-Hydroxy-2-oxo-4-ureido-2,5-dihydro-1H-imidazole-5-carboxylate -> CO2 + (R)-Allantoin  (cytosol_0)
   Genes: unknown gene

58. 5-hydroxy-2-oxo-4-ureido-2,5-dihydro-1H-imidazole-5-carboxylate carboxy-lyase [(S)-allantoin-forming] (rxn24134_c0), EC 4.1.1.97
   H+ + 5-Hydroxy-2-oxo-4-ureido-2,5-dihydro-1H-imidazole-5-carboxylate -> CO2 + (S)-(+)-allantoin  (cytosol_0)
   Genes: Psychrobacter_sp._S7_bc06__testmultiplegenomes.RAST.CDS.2022

59. ATP dIDP phosphotransferase (rxn02517_c0), EC 2.7.4.6
   ATP + dIDP <-> ADP + dITP  (cytosol_0)
   Genes: Psychrobacter_sp._S7_bc06__testmultiplegenomes.RAST.CDS.730

60. 2'-Deoxyinosine-5'-triphosphate pyrophosphohydrolase (rxn02518_c0), EC 3.6.1.-, 3.6.1.19
   H2O + dITP -> PPi + 2 H+ + dIMP  (cytosol_0)
   Genes: Psychrobacter_sp._S7_bc06__testmultiplegenomes.RAST.CDS.2399